Vitamin C metabolism in an organism or community that the file does not name
Subsystem of BiGG (Jingyi-Cai/OptME), a genome-scale metabolic model of an organism or community that the file does not name. It holds 6 reactions.
The model file names no subsystems; reactions are grouped by the subsystem or pathway that their identifiers have in BiGG, VMH, KEGG or MetaCyc, so a group may be only a fragment of its pathway.

1. RE2898C
   Monodehydroascorbate => Dehydroascorbate  (cytosol)

2. L-Dehydroascorbate lactonohydrolase (DASCBH_cho), EC 3.1.1.17
   Dehydroascorbate + H2O => 2,3-Dioxo-L-gulonate  (cytosol)

3. RE2899 (RE2899C)
   Dihydrolipoate + Dehydroascorbate <=> L-Ascorbate + Lipoate  (cytosol)

4. Ascorbic Acid Oxidase (ASCBOX_1)
   L-Ascorbate + 3 H+ + 2 Superoxide anion => Dehydroascorbate + 2 Hydrogen peroxide  (cytosol)

5. Dehydroascorbate oxidoreductase (DHAOX_c)
   Dehydroascorbate + 2 Reduced glutathione => L-Ascorbate + Oxidized glutathione + H+  (cytosol)

6. Dehydroascorbate Reductase (DASCBR_1)
   Dehydroascorbate + NADPH => L-Ascorbate + NADP+  (cytosol)